One subsystem of bin85.mdl (vicru93/Community-scale-metabolic-modelling-in-AD), a genome-scale metabolic model of an organism or community that the file does not name: 8 reactions and 6 genes.
The model file names no subsystems; reactions are grouped by the subsystem or pathway that their identifiers have in BiGG, VMH, KEGG or MetaCyc, so a group may be only a fragment of its pathway.

1. N-acetylmuramate 6-phosphate hydro-lyase (N-acetyl-D-glucosamine 6-phosphate forming), EC 4.2.1.126
   H2O + MurNAc 6-phosphate ⇌ H+ + D-Lactate + N-Acetyl-D-glucosamine 6-phosphate  (cytosol)
   Genes: bin85.fa_assembly.RAST.CDS.289

2. phosphoenolpyruvate:N-acetyl-D-mannosamine C-(1-carboxyvinyl)transferase (phosphate-hydrolysing, 2-carboxy-2-oxoethyl-forming), EC 2.5.1.56, 4.1.3.19
   H2O + Phosphoenolpyruvate + N-Acetyl-D-mannosamine → Phosphate + Neu5Ac  (cytosol)
   Genes: bin85.fa_assembly.RAST.CDS.1400

3. D-Glucosamine 1-phosphate 1,6-phosphomutase, EC 5.4.2.10
   D-Glucosamine1-phosphate ⇌ D-Glucosamine phosphate  (cytosol)
   Genes: bin85.fa_assembly.RAST.CDS.1592

4. D-glucosamine-6-phosphate aminohydrolase (ketol isomerizing), EC 3.5.99.6
   H2O + D-Glucosamine phosphate → NH3 + D-fructose-6-phosphate  (cytosol)
   Genes: bin85.fa_assembly.RAST.CDS.772_mRNA and bin85.fa_assembly.RAST.CDS.1366 and bin85.fa_assembly.RAST.CDS.772

5. Acetyl-CoA:D-glucosamine-1-phosphate N-acetyltransferase, EC 2.3.1.157
   Acetyl-CoA + D-Glucosamine1-phosphate → N-Acetyl-D-glucosamine1-phosphate + CoA + H+  (cytosol)

6. UTP:N-acetyl-alpha-D-glucosamine-1-phosphate uridylyltransferase, EC 2.7.7.23
   UTP + N-Acetyl-D-glucosamine1-phosphate → PPi + UDP-N-acetylglucosamine  (cytosol)

7. Phosphoenolpyruvate:UDP-N-acetyl-D-glucosamine 1-carboxyvinyl-transferase, EC 2.5.1.7
   UDP-N-acetylglucosamine + Phosphoenolpyruvate → Phosphate + UDP-N-acetylglucosamine enolpyruvate  (cytosol)

8. UDP-N-acetylmuramate:NADP+ oxidoreductase, EC 1.1.1.158, 1.3.1.98
   UDP-N-acetylglucosamine enolpyruvate + NADPH + H+ → NADP + UDP-MurNAc  (cytosol)

Genes: bin85.fa_assembly.RAST.CDS.289, bin85.fa_assembly.RAST.CDS.1400, bin85.fa_assembly.RAST.CDS.772_mRNA, bin85.fa_assembly.RAST.CDS.1366, bin85.fa_assembly.RAST.CDS.772, bin85.fa_assembly.RAST.CDS.1592

Subsystem: Amino sugar and nucleotide sugar metabolism